One subsystem of 180_genome (pavan-kumar-s/community_modelling), a genome-scale metabolic model of an organism or community that the file does not name: 60 reactions and 9 genes.

reaction | equation | compartment | EC | gene rule | PMID
Succinyl-CoA:acetyl-CoA C-acyltransferase | CoA + 3-Oxoadipyl-CoA => Acetyl-CoA + Succinyl-CoA | cytosol | 2.3.1.9, 2.3.1.16 | NODE_1_1664645_1663482 or NODE_1_477156_478349 | -
acetyl-CoA:propanoyl-CoA 2-C-acetyltransferase | Acetyl-CoA + Propionyl-CoA <=> CoA + 2-Methylacetoacetyl-CoA | cytosol | 2.3.1.9, 2.3.1.16 | NODE_1_1664645_1663482 or NODE_1_477156_478352 | -
butanoyl-CoA:acetyl-CoA C-butanoyltransferase | Acetyl-CoA + Butyryl-CoA <=> CoA + 3-Oxohexanoyl-CoA | cytosol | 2.3.1.9, 2.3.1.16 | NODE_1_1664645_1663482 or NODE_1_477156_478349 | -
(S)-Hydroxyhexanoyl-CoA:NAD+ oxidoreductase | NAD + (S)-Hydroxyhexanoyl-CoA <=> H+ + NADH + 3-Oxohexanoyl-CoA | cytosol | 1.1.1.35 | NODE_1_1842320_1841475 or NODE_1_2177099_2175297 or NODE_1_478629_479453 | -
Octanoyl-CoA:acetyl-CoA C-acyltransferase | Acetyl-CoA + Octanoyl-CoA <=> CoA + 3-Oxodecanoyl-CoA | cytosol | 2.3.1.9, 2.3.1.16 | NODE_1_1664645_1663482 or NODE_1_477156_478352 | -
(S)-Hydroxydecanoyl-CoA:NAD+ oxidoreductase | NAD + (S)-Hydroxydecanoyl-CoA <=> H+ + NADH + 3-Oxodecanoyl-CoA | cytosol | 1.1.1.35 | NODE_1_1842320_1841475 or NODE_1_2177099_2175297 or NODE_1_478629_479453 | -
myristoyl-CoA:acetylCoA C-myristoyltransferase | Acetyl-CoA + Myristoyl-CoA <=> CoA + 3-Oxopalmitoyl-CoA | cytosol | 2.3.1.9, 2.3.1.16 | NODE_1_1664645_1663482 or NODE_1_477156_478352 | -
(S)-3-Hydroxyhexadecanoyl-CoA:NAD+ oxidoreductase | NAD + (S)-3-Hydroxyhexadecanoyl-CoA <=> H+ + NADH + 3-Oxopalmitoyl-CoA | cytosol | 1.1.1.35 | NODE_1_1842320_1841475 or NODE_1_2177099_2175297 or NODE_1_478629_479453 | -
Decanoyl-CoA:acetyl-CoA C-acyltransferase | Acetyl-CoA + Decanoyl-CoA <=> CoA + 3-Oxododecanoyl-CoA | cytosol | 2.3.1.9, 2.3.1.16 | NODE_1_1664645_1663482 or NODE_1_477156_478352 | -
(S)-3-Hydroxydodecanoyl-CoA:NAD+ oxidoreductase | NAD + (S)-3-Hydroxydodecanoyl-CoA <=> H+ + NADH + 3-Oxododecanoyl-CoA | cytosol | 1.1.1.35 | NODE_1_1842320_1841475 or NODE_1_2177099_2175297 or NODE_1_478629_479453 | -
Hexanoyl-CoA:acetyl-CoA C-acyltransferase | Acetyl-CoA + Hexanoyl-CoA <=> CoA + 3-Oxooctanoyl-CoA | cytosol | 2.3.1.9, 2.3.1.16 | NODE_1_1664645_1663482 or NODE_1_477156_478352 | -
(S)-Hydroxyoctanoyl-CoA:NAD+ oxidoreductase | NAD + (S)-Hydroxyoctanoyl-CoA <=> H+ + NADH + 3-Oxooctanoyl-CoA | cytosol | 1.1.1.35 | NODE_1_1842320_1841475 or NODE_1_2177099_2175297 or NODE_1_478629_479453 | -
rxn03796 | CoA + Benzoyl acetyl-CoA <=> H+ + Acetyl-CoA + Benzoyl-CoA | cytosol | 2.3.1.9, 2.3.1.16 | NODE_1_1664645_1663482 or NODE_1_477156_478352 | -
Acyl-CoA:acetyl-CoA C-acyltransferase | Acetyl-CoA + Acyl-CoA <=> CoA + 3-Oxoacyl-CoA | cytosol | 2.3.1.9, 2.3.1.16 | NODE_1_1664645_1663482 or NODE_1_477156_478352 | -
(3S)-3-Hydroxyacyl-CoA:NAD+ oxidoreductase | NAD + (S)-3-Hydroxyacyl-CoA <=> H+ + NADH + 3-Oxoacyl-CoA | cytosol | 1.1.1.35 | NODE_1_1842320_1841475 or NODE_1_2177099_2175297 or NODE_1_478629_479453 | -
Lauroyl-CoA:acetyl-CoA C-acyltransferase | Acetyl-CoA + Lauroyl-CoA <=> CoA + 3-Oxotetradecanoyl-CoA | cytosol | 2.3.1.9, 2.3.1.16 | NODE_1_1664645_1663482 or NODE_1_477156_478352 | -
(S)-3-Hydroxytetradecanoyl-CoA:NAD+ oxidoreductase | H+ + NADH + 3-Oxotetradecanoyl-CoA => NAD + (S)-3-Hydroxytetradecanoyl-CoA | cytosol | 1.1.1.35 | NODE_1_1842320_1841475 or NODE_1_2177099_2175297 or NODE_1_478629_479453 | -
(S)-3-Hydroxytetradecanoyl-CoA hydro-lyase | (S)-3-Hydroxytetradecanoyl-CoA <=> H2O + (2E)-Tetradecenoyl-CoA | cytosol | 4.2.1.17 | NODE_1_1844415_1843636 | -
rxn07681 | Acetyl-CoA + OPC6-CoA <=> CoA + 3-Oxo-OPC8-CoA | cytosol | 2.3.1.9, 2.3.1.16 | NODE_1_1664645_1663482 or NODE_1_477156_478352 | -
rxn07680 | NAD + 3-Hydroxy-OPC8-CoA <=> H+ + NADH + 3-Oxo-OPC8-CoA | cytosol | 1.1.1.35 | NODE_1_1842320_1841475 or NODE_1_2177099_2175297 or NODE_1_478629_479453 | -
rxn07685 | Acetyl-CoA + OPC4-CoA <=> CoA + 3-Oxo-OPC6-CoA | cytosol | 2.3.1.9, 2.3.1.16 | NODE_1_1664645_1663482 or NODE_1_477156_478352 | -
rxn07684 | NAD + 3-Hydroxy-OPC6-CoA <=> H+ + NADH + 3-Oxo-OPC6-CoA | cytosol | 1.1.1.35 | NODE_1_1842320_1841475 or NODE_1_2177099_2175297 or NODE_1_478629_479453 | -
rxn07689 | Acetyl-CoA + (+)-7-Isojasmonic acid CoA <=> CoA + 3-Oxo-OPC4-CoA | cytosol | 2.3.1.9, 2.3.1.16 | NODE_1_1664645_1663482 or NODE_1_477156_478352 | -
rxn07688 | NAD + 3-Hydroxy-OPC4-CoA <=> H+ + NADH + 3-Oxo-OPC4-CoA | cytosol | 1.1.1.35 | NODE_1_1842320_1841475 or NODE_1_2177099_2175297 or NODE_1_478629_479453 | -
rxn07727 | Acetyl-CoA + (4Z,7Z,10Z,13Z,16Z,19Z)-Docosahexaenoyl-CoA <=> CoA + (6Z,9Z,12Z,15Z,18Z,21Z)-3-Oxotetracosahexa-6,9,12,15,18,21-enoyl-CoA | cytosol | 2.3.1.9, 2.3.1.16 | NODE_1_1664645_1663482 or NODE_1_477156_478352 | -
rxn07743 | Acetyl-CoA + (4Z,7Z,10Z,13Z,16Z)-Docosapentaenoyl-CoA <=> CoA + (6Z,9Z,12Z,15Z,18Z)-3-Oxotetracosapenta-6,9,12,15,18-enoyl-CoA | cytosol | 2.3.1.9, 2.3.1.16 | NODE_1_1664645_1663482 or NODE_1_477156_478352 | -
7-methyl-3-oxo-6-octenoyl-CoA:acetyl-CoA C-acyltransferase | CoA + 7-Methyl-3-oxo-6-octenoyl-CoA <=> Acetyl-CoA + 5-Methylhex-4-enoyl-CoA | cytosol | 2.3.1.9, 2.3.1.16 | NODE_1_1664645_1663482 or NODE_1_477156_478352 | -
3-methylcrotonyl-CoA:acetyl-CoA C-acyltransferase | CoA + 5-Methyl-3-oxo-4-hexenoyl-CoA <=> H+ + Acetyl-CoA + Dimethylacryloyl-CoA | cytosol | 2.3.1.9, 2.3.1.16 | NODE_1_1664645_1663482 or NODE_1_477156_478352 | -
3-Hydroxyisopentyl-CoA hydro-lyase | 3-Hydroxyisovaleryl-CoA <=> H2O + H+ + Dimethylacryloyl-CoA | cytosol | 4.2.1.17 | NODE_1_1844415_1843636 | -
(S)-3-Hydroxybutanoyl-CoA:NAD+ oxidoreductase | NAD + (S)-3-Hydroxybutyryl-CoA <=> H+ + NADH + Acetoacetyl-CoA | cytosol | 1.1.1.35 | NODE_1_1842320_1841475 or NODE_1_478629_479453 | -
3-Hydroxypropionyl-CoA hydro-lyase | 3-Hydroxypropanoyl-CoA <=> H2O + Acrylyl-CoA | cytosol | 4.2.1.116 | NODE_1_1844415_1843636 or NODE_1_1845251_1844496 or NODE_1_476354_477106 | -
(S)-3-Hydroxydodecanoyl-CoA hydro-lyase | (S)-3-Hydroxydodecanoyl-CoA <=> H2O + (2E)-Dodecenoyl-CoA | cytosol | 4.2.1.17 | NODE_1_1844415_1843636 | -
(2S,3S)-3-Hydroxy-2-methylbutanoyl-CoA hydro-liase | 2-methyl-3-hydroxy-butyryl-CoA <=> H2O + Tiglyl-CoA | cytosol | 4.2.1.17 | NODE_1_1844415_1843636 | -
Enoyl-CoA-hydratase-1 | H2O + H+ + Tiglyl-CoA <=> 3-Hydroxy-2-methyl-butyryl-CoA | cytosol | 4.2.1.17 | NODE_1_1844415_1843636 | -
(S)-3-Hydroxyisobutyryl-CoA hydro-lyase | H2O + Methacrylyl-CoA <=> (S)-3-Hydroxyisobutyryl-CoA | cytosol | 4.2.1.17 | NODE_1_1844415_1843636 | -
(S)-3-Hydroxyhexadecanoyl-CoA hydro-lyase | (S)-3-Hydroxyhexadecanoyl-CoA <=> H2O + (2E)-Hexadecenoyl-CoA | cytosol | 4.2.1.17 | NODE_1_1844415_1843636 | -
(S)-Hydroxydecanoyl-CoA hydro-lyase | (S)-Hydroxydecanoyl-CoA <=> H2O + (2E)-Decenoyl-CoA | cytosol | 4.2.1.17 | NODE_1_1844415_1843636 | -
(S)-Hydroxyoctanoyl-CoA hydro-lyase | (S)-Hydroxyoctanoyl-CoA <=> H2O + (2E)-Octenoyl-CoA | cytosol | 4.2.1.17 | NODE_1_1844415_1843636 | -
(S)-Hydroxyhexanoyl-CoA hydro-lyase | (S)-Hydroxyhexanoyl-CoA <=> H2O + (2E)-Hexenoyl-CoA | cytosol | 4.2.1.17 | NODE_1_1844415_1843636 | -
3alpha,7alpha,24-trihydroxy-5beta-cholestanoyl-CoA:NAD+ oxidoreductase | NAD + 3alpha,7alpha,24-Trihydroxy-5beta-cholestanoyl-CoA <=> H+ + NADH + 3alpha,7alpha-Dihydroxy-5beta-24-oxocholestanoyl-CoA | cytosol | 1.1.1.35 | NODE_1_1842320_1841475 or NODE_1_478629_479453 | -
acetyl-CoA C-acyltransferase, putative / 3-ketoacyl-CoA thiolase, putative | CoA + 3alpha,7alpha-Dihydroxy-5beta-24-oxocholestanoyl-CoA => Propionyl-CoA + Chenodeoxyglycocholoyl-CoA | cytosol | 2.3.1.9, 2.3.1.16 | NODE_1_1664645_1663482 or NODE_1_477156_478352 | -
3alpha,7alpha,12alpha,24-tetrahydroxy-5beta-cholestanoyl-CoA:NAD+ oxidoreductase | NAD + 3alpha,7alpha,12alpha,24-Tetrahydroxy-5beta-cholestanoyl-CoA <=> H+ + NADH + 3alpha,7alpha,12alpha-Trihydroxy-5beta-24-oxocholestanoyl-CoA | cytosol | 1.1.1.35 | NODE_1_1842320_1841475 or NODE_1_478629_479453 | -
3alpha,7alpha,12alpha,24-tetrahydroxy-5beta-cholestanoyl-CoA:NAD+ oxidoreductase | NAD + (24R,25R)-3alpha,7alpha,12alpha,24-Tetrahydroxy-5beta-cholestan-26- oyl-CoA <=> H+ + NADH + 3alpha,7alpha,12alpha-Trihydroxy-5beta-24-oxocholestanoyl-CoA | cytosol | 1.1.1.35 | NODE_1_1842320_1841475 or NODE_1_478629_479453 | -
(3S)-3-Hydroxyacyl-CoA:NAD+ oxidoreductase | NAD + (Hydroxymethylphenyl)succinyl-CoA <=> H+ + NADH + Benzoylsuccinyl-CoA | cytosol | 1.1.1.35 | NODE_1_1842320_1841475 or NODE_1_478629_479453 | -
cis-2-Methyl-5-isopropylhexa-2,5-dienoyl-CoA hydro-lyase | H2O + cis-2-Methyl-5-isopropylhexa-2,5-dienoyl-CoA <=> 3-Hydroxy-2,6-dimethyl-5-methylene-heptanoyl-CoA | cytosol | 4.2.1.17 | NODE_1_1844415_1843636 | -
trans-2-Methyl-5-isopropylhexa-2,5-dienoyl-CoA hydro-lyase | H2O + trans-2-Methyl-5-isopropylhexa-2,5-dienoyl-CoA <=> 3-Hydroxy-2,6-dimethyl-5-methylene-heptanoyl-CoA | cytosol | 4.2.1.17 | NODE_1_1844415_1843636 | -
(S)-3-hydroxyacyl-CoA:NAD+ oxidoreductase | H+ + NADH + 3-Oxoadipyl-CoA => NAD + (3S)-3-Hydroxyadipyl-CoA | cytosol | 1.1.1.35 | NODE_1_1842320_1841475 or NODE_1_478629_479453 | -
(3S)-3-hydroxyacyl-CoA hydro-lyase | H2O + 5-Carboxy-2-pentenoyl-CoA <=> H+ + (3S)-3-Hydroxyadipyl-CoA | cytosol | 4.2.1.17 | NODE_1_1844415_1843636 | -
(3S)-3-Hydroxyacyl-CoA hydro-lyase | (S)-3-Hydroxyacyl-CoA <=> H2O + trans-2-Enoyl-CoA | cytosol | 4.2.1.17 | NODE_1_1844415_1843636 | -
(3R)-3-Hydroxyacyl-CoA hydro-lyase | (R)-3-Hydroxyacyl-CoA <=> H2O + cis-2,3-Dehydroacyl-CoA | cytosol | 4.2.1.17 | NODE_1_1844415_1843636 | -
rxn07679 | 3-Hydroxy-OPC8-CoA <=> H2O + trans-2-Enoyl-OPC8-CoA | cytosol | 4.2.1.17 | NODE_1_1844415_1843636 | -
rxn07683 | 3-Hydroxy-OPC6-CoA <=> H2O + trans-2-Enoyl-OPC6-CoA | cytosol | 4.2.1.17 | NODE_1_1844415_1843636 | -
rxn07687 | 3-Hydroxy-OPC4-CoA <=> H2O + trans-2-Enoyl-OPC4-CoA | cytosol | 4.2.1.17 | NODE_1_1844415_1843636 | -
3-hydroxy-5-methylhex-4-enoyl-CoA hydro-lyase | H2O + (2E)-5-Methylhexa-2,4-dienoyl-CoA <=> 3-Hydroxy-5-methylhex-4-enoyl-CoA | cytosol | 4.2.1.17 | NODE_1_1844415_1843636 | -
3-hydroxy-5-methylhex-4-enoyl-CoA:NAD+ oxidoreductase | NAD + 3-Hydroxy-5-methylhex-4-enoyl-CoA <=> H+ + NADH + 5-Methyl-3-oxo-4-hexenoyl-CoA | cytosol | 1.1.1.35 | NODE_1_1842320_1841475 or NODE_1_478629_479453 | -
3-hydroxyacyl-CoA dehydratase (3-hydroxyoctadecanoyl-CoA) | (S)-3-Hydroxyoctadecanoyl-CoA <=> H2O + (2E)-Octadecenoyl-CoA | cytosol | 4.2.1.17 | NODE_1_1844415_1843636 | -
3-hydroxyacyl-CoA dehydrogenase (3-oxooctadecanoyl-CoA) | NAD + (S)-3-Hydroxyoctadecanoyl-CoA => H+ + NADH + 3-Oxostearoyl-CoA | cytosol | 1.1.1.35 | NODE_1_1842320_1841475 or NODE_1_478629_479453 | -
3-ketoacyl-CoA thiolase | CoA + 3-Oxostearoyl-CoA => H+ + Acetyl-CoA + Palmitoyl-CoA | cytosol | 2.3.1.9, 2.3.1.16 | NODE_1_1664645_1663482 or NODE_1_477156_478352 | -
Enoyl-CoA hydratase | H2O + H+ + Methacrylyl-CoA <=> 3-Hydroxyisobutyryl-CoA | cytosol | 4.2.1.17 | NODE_1_1844415_1843636 | -
3-Hydroxy-2-methylpropanoate:NAD+ oxidoreductase | NAD + (2R)-3-hydroxy-2-methylpropanoate <=> H+ + NADH + (2S)-2-methyl-3-oxopropanoate | cytosol | 1.1.1.35 | NODE_1_1842320_1841475 or NODE_1_478629_479453 | -

Subsystem: fatty acid beta-oxidation I